Model Exported from COBRA Toolbox (hongzhonglu/yeast_GEM_multi_omics_analysis): Transport [erm, n]
Organism: Saccharomyces cerevisiae S288C
8 reactions.

1. 1-phosphatidyl-1D-myo-inositol (1-16:0, 2-16:1) transport, ER membrane-nucleus (r_3929)
   1-phosphatidyl-1D-myo-inositol (1-16:0, 2-16:1) (s_3118) <-> 1-phosphatidyl-1D-myo-inositol (1-16:0, 2-16:1) (s_3376)  (cytoplasm)

2. 1-phosphatidyl-1D-myo-inositol (1-16:1, 2-16:1) transport, ER membrane-nucleus (r_3930)
   1-phosphatidyl-1D-myo-inositol (1-16:1, 2-16:1) (s_3119) <-> 1-phosphatidyl-1D-myo-inositol (1-16:1, 2-16:1) (s_3378)  (cytoplasm)

3. 1-phosphatidyl-1D-myo-inositol (1-18:0, 2-16:1) transport, ER membrane-nucleus (r_3931)
   1-phosphatidyl-1D-myo-inositol (1-18:0, 2-16:1) (s_3120) <-> 1-phosphatidyl-1D-myo-inositol (1-18:0, 2-16:1) (s_3380)  (cytoplasm)

4. 1-phosphatidyl-1D-myo-inositol (1-18:1, 2-16:1) transport, ER membrane-nucleus (r_3932)
   1-phosphatidyl-1D-myo-inositol (1-18:1, 2-16:1) (s_3121) <-> 1-phosphatidyl-1D-myo-inositol (1-18:1, 2-16:1) (s_3382)  (cytoplasm)

5. 1-phosphatidyl-1D-myo-inositol (1-16:0, 2-18:1) transport, ER membrane-nucleus (r_3933)
   1-phosphatidyl-1D-myo-inositol (1-16:0, 2-18:1) (s_3122) <-> 1-phosphatidyl-1D-myo-inositol (1-16:0, 2-18:1) (s_3384)  (cytoplasm)

6. 1-phosphatidyl-1D-myo-inositol (1-16:1, 2-18:1) transport, ER membrane-nucleus (r_3934)
   1-phosphatidyl-1D-myo-inositol (1-16:1, 2-18:1) (s_3123) <-> 1-phosphatidyl-1D-myo-inositol (1-16:1, 2-18:1) (s_3386)  (cytoplasm)

7. 1-phosphatidyl-1D-myo-inositol (1-18:0, 2-18:1) transport, ER membrane-nucleus (r_3935)
   1-phosphatidyl-1D-myo-inositol (1-18:0, 2-18:1) (s_3124) <-> 1-phosphatidyl-1D-myo-inositol (1-18:0, 2-18:1) (s_3388)  (cytoplasm)

8. 1-phosphatidyl-1D-myo-inositol (1-18:1, 2-18:1) transport, ER membrane-nucleus (r_3936)
   1-phosphatidyl-1D-myo-inositol (1-18:1, 2-18:1) (s_3125) <-> 1-phosphatidyl-1D-myo-inositol (1-18:1, 2-18:1) (s_3390)  (cytoplasm)